Lipopolysaccharide biosynthesis in Odoribacter splanchnicus DSM 20712
Subsystem of KBase model GCF_000190535.1, a genome-scale metabolic model of Odoribacter splanchnicus DSM 20712. It holds 18 reactions and 13 genes.
The model file names no subsystems; reactions are grouped by the subsystem or pathway that their identifiers have in BiGG, VMH, KEGG or MetaCyc, so a group may be only a fragment of its pathway.

1. phosphoenolpyruvate:D-arabinose-5-phosphate C-(1-carboxyvinyl)transferase (phosphate-hydrolysing, 2-carboxy-2-oxoethyl-forming), EC 2.5.1.55, 4.1.2.16
   H2O + Phosphoenolpyruvate + D-Arabinose5-phosphate -> Phosphate + 3-Deoxy-D-manno-octulosonate8-phosphate  (cytosol)
   Genes: ODOSP_RS01265

2. 3-Deoxy-D-manno-octulosonate-8-phosphate 8-phosphohydrolase, EC 3.1.3.45
   H2O + 3-Deoxy-D-manno-octulosonate8-phosphate -> Phosphate + KDO  (cytosol)
   Genes: ODOSP_RS03435

3. CTP:3-deoxy-D-manno-octulosonate cytidylyltransferase, EC 2.7.7.38
   CTP + KDO -> PPi + H+ + CMP-KDO  (cytosol)
   Genes: ODOSP_RS12645

4. CMP-3-deoxy-D-manno-oct-2-ulosonate:(KDO)-lipid IVA 3-deoxy-D-manno-oct-2-ulosonate transferase, EC 2.4.99.13
   CMP-KDO + KDO-lipid IV(A) <-> CMP + H+ + kdo2-lipid iva  (cytosol)
   Genes: ODOSP_RS11110

5. Endotoxin Synthesis (lauroyl transferase), EC 2.3.1.-, 2.3.1.241
   kdo2-lipid iva + Dodecanoyl-ACP -> Lauroyl-KDO2-lipid IV(A) + ACP  (cytosol)
   Genes: ODOSP_RS17555

6. Endotoxin Synthesis (myristoyl transferase), EC 2.3.1.-
   Lauroyl-KDO2-lipid IV(A) + Myristoyl-ACP -> kdo2-lipid a + ACP  (cytosol)

7. CMP-3-deoxy-D-manno-oct-2-ulosonate:lipid IVA 3-deoxy-D-manno-oct-2-ulosonate transferase, EC 2.4.99.12
   CMP-KDO + Lipid IV(A) <-> CMP + H+ + KDO-lipid IV(A)  (cytosol)
   Genes: ODOSP_RS11110

8. (R)-3-Hydroxytetradecanoly-[acyl-carrier-protein]:UDP-N-acetyl-glucosamine 3-O-(3-hydroxytetradecanoyl)transferase, EC 2.3.1.129
   UDP-N-acetylglucosamine + H+ + HMA -> UDP-3-O-(beta-hydroxymyristoyl)-N-acetylglucosamine + ACP  (cytosol)
   Genes: ODOSP_RS02795 and ODOSP_RS09480

9. UDP-3-O-[(3R)-3-hydroxymyristoyl]-N-acetylglucosamine amidohydrolase, EC 3.5.1.108
   H2O + UDP-3-O-(beta-hydroxymyristoyl)-N-acetylglucosamine -> Acetate + UDP-3-O-(beta-hydroxymyristoyl)-D-glucosamine  (cytosol)

10. (3R)-3-hydroxymyristoyl-[acyl-carrier protein]:UDP-3-O-[(3R)-3-hydroxymyristoyl]-alpha-D-glucosamine N-acetyltransferase, EC 2.3.1.191
   UDP-3-O-(beta-hydroxymyristoyl)-D-glucosamine + HMA -> UDP-2,3-bis(3-hydroxytetradecanoyl)glucosamine + ACP  (cytosol)
   Genes: ODOSP_RS09490

11. UDP-2,3-bis(3-hydroxytetradecanoyl)glucosamine:2,3-bis-(3-hydroxytetradecanoyl)-alpha-D-glucosaminyl-1-phosphate 2,3-bis(3-hydroxytetradecanoyl)-glucosaminyltransferase, EC 2.4.1.182
   UDP-2,3-bis(3-hydroxytetradecanoyl)glucosamine + Lipid X <-> UDP + Lipid A disaccharide  (cytosol)
   Genes: ODOSP_RS13570 and ODOSP_RS01590

12. ATP:2,3,2',3'-tetrakis(3-hydroxytetradecanoyl)-D-glucosaminyl-beta-D-1,6-glucosaminyl-alpha-phosphate 4-O'-phosphotransferase, EC 2.7.1.130
   ATP + Lipid A disaccharide <-> ADP + H+ + Lipid IV(A)  (cytosol)
   Genes: ODOSP_RS15575

13. UDP-2,3-bis[(3R)-3-hydroxymyristoyl]-alpha-D-glucosamine 2,3-bis[(3R)-3-hydroxymyristoyl]-beta-D-glucosaminyl 1-phosphate phosphohydrolase, EC 3.6.1.54
   H2O + UDP-2,3-bis(3-hydroxytetradecanoyl)glucosamine -> 2 H+ + UMP + Lipid X  (cytosol)
   Genes: ODOSP_RS11405

14. D-glycero-beta-D-manno-heptose-7-phosphate aldose-ketose-isomerase, EC 5.3.1.28
   Sedoheptulose7-phosphate -> D-Glycero-D-manno-heptose7-phosphate  (cytosol)

15. ATP:D-glycero-beta-D-manno-heptose 7-phosphate 1-phosphotransferase, EC 2.7.1.167
   ATP + D-Glycero-D-manno-heptose7-phosphate -> ADP + H+ + D-Glycero-D-manno-heptose1-7-bisphosphate  (cytosol)

16. D-glycero-beta-D-manno-heptose 1,7-bisphosphate 7-phosphohydrolase, EC 3.1.3.82
   H2O + D-Glycero-D-manno-heptose1-7-bisphosphate -> Phosphate + D-Glycero-D-manno-heptose1-phosphate  (cytosol)
   Genes: ODOSP_RS03230

17. ATP:D-glycero-beta-D-manno-heptose 1-phosphate adenylyltransferase, EC 2.7.7.70
   ATP + D-Glycero-D-manno-heptose1-phosphate -> PPi + ADP-D-glycero-D-manno-heptose  (cytosol)

18. ADP-D-glycero-D-manno-heptose 6-epimerase, EC 5.1.3.20
   ADP-D-glycero-D-manno-heptose -> ADP-L-glycero-D-manno-heptose  (cytosol)